One subsystem of Listeria_monocytogenes_4a_L99 (opencobra/cobratoolbox), a genome-scale metabolic model of Listeria monocytogenes: 19 reactions and 19 genes.

1. L-2-amino-3-oxobutanoate decarboxylation (spontaneous), EC 1.1.1.381
   L-2-amino-3-oxobutanoic acid + H+ → ammonioacetone + CO2  (cytosol)

2. aspartate kinase, irreversible
   L-aspartate(1-) + ATP → 4-Phospho-L-aspartate + ADP  (cytosol)
   Genes: 565047.3.peg.2408 or 565047.3.peg.1515 or 565047.3.peg.1229

3. aspartate-semialdehyde dehydrogenase, EC 1.2.1.11
   L-Aspartate 4-semialdehyde + NADP+ + phosphate ⇌ 4-Phospho-L-aspartate + H+ + NADPH  (cytosol)
   Genes: 565047.3.peg.1516

4. glycerate dehydrogenase
   H+ + 3-hydroxypyruvate + NADH ⇌ D-glycerate + NAD+  (cytosol)
   Genes: 565047.3.peg.64

5. Glycerate dehydrogenase (NADP)
   H+ + 3-hydroxypyruvate + NADPH ⇌ D-glycerate + NADP+  (cytosol)
   Genes: 565047.3.peg.64

6. homoserine dehydrogenase (NADH)
   L-homoserine + NAD+ ⇌ L-Aspartate 4-semialdehyde + H+ + NADH  (cytosol)
   Genes: 565047.3.peg.2581

7. homoserine dehydrogenase (NADPH), EC 1.1.1.3
   L-homoserine + NADP+ ⇌ L-Aspartate 4-semialdehyde + H+ + NADPH  (cytosol)
   Genes: 565047.3.peg.2581

8. homoserine kinase, EC 2.7.1.39
   ATP + L-homoserine → ADP + H+ + O-phosphonato-L-homoserine(2-)  (cytosol)
   Genes: 565047.3.peg.2579

9. Threonine Synthase, EC 4.2.3.1
   H2O + O-phosphonato-L-homoserine(2-) → phosphate + L-threonine  (cytosol)
   Genes: 565047.3.peg.2580

10. Threonine aldolase
   L-threonine → acetaldehyde + Glycine  (cytosol)
   Genes: 565047.3.peg.331

11. glycine-cleavage complex, EC 1.4.4.2
   Glycine + H+ + Lipoylprotein → S-Aminomethyldihydrolipoylprotein + CO2  (cytosol)
   Genes: 565047.3.peg.1425 or 565047.3.peg.1426

12. glycine cleavage complex, EC 2.1.2.10
   S-Aminomethyldihydrolipoylprotein + 5,6,7,8-Tetrahydrofolate → Dihydrolipolprotein + 5,10-Methylenetetrahydrofolate + Ammonium  (cytosol)
   Genes: 565047.3.peg.2456 and 565047.3.peg.1424

13. glycine-cleavage complex, EC 1.8.1.4
   Dihydrolipolprotein + NAD+ → H+ + Lipoylprotein + NADH  (cytosol)
   Genes: (565047.3.peg.2456 and 565047.3.peg.1425 and 565047.3.peg.1426) or (565047.3.peg.2456)

14. Glycine Hydroxymethyltransferase, Reversible, EC 2.1.2.1
   L-serine + 5,6,7,8-Tetrahydrofolate ⇌ Glycine + H2O + 5,10-Methylenetetrahydrofolate  (cytosol)
   Genes: 565047.3.peg.2573

15. L-Threonine Deaminase, EC 4.3.1.19
   L-threonine → 2-Oxobutanoate + Ammonium  (cytosol)
   Genes: 565047.3.peg.2068

16. 3-Phospho-D-glycerateNAD+ 2-oxidoreductase
   3-Phospho-D-glycerate + NAD+ ⇌ 3-phosphonatooxypyruvate(3-) + H+ + NADH  (cytosol)
   Genes: 565047.3.peg.1763 or 565047.3.peg.2932

17. Phosphoserine Transaminase, EC 2.6.1.52
   3-phosphonatooxypyruvate(3-) + L-glutamate(1-) → 2-Oxoglutarate + O-Phospho-L-serine  (cytosol)
   Genes: 565047.3.peg.2933

18. Phosphoserine Phosphatase (L-Serine), EC 3.1.3.3
   H2O + O-Phospho-L-serine → phosphate + L-serine  (cytosol)
   Genes: 565047.3.peg.919

19. phosphoserine phosphatase (d_Serine), EC 3.1.3.3
   H2O + D-O-Phosphoserine → phosphate + D-serine  (cytosol)
   Genes: 565047.3.peg.919

Genes: 565047.3.peg.1516, 565047.3.peg.2408, 565047.3.peg.1515, 565047.3.peg.1229, 565047.3.peg.1425, 565047.3.peg.1426, 565047.3.peg.2456, 565047.3.peg.1424, 565047.3.peg.2573, 565047.3.peg.64, 565047.3.peg.2581, 565047.3.peg.2579, 565047.3.peg.1763, 565047.3.peg.2932, 565047.3.peg.2933, 565047.3.peg.919, 565047.3.peg.331, 565047.3.peg.2068, 565047.3.peg.2580

Subsystem: Glycine, serine, alanine, and threonine metabolism